One subsystem of new_model_v2 (LewisLabUCSD/celegans_reconciliation), a genome-scale metabolic model of an organism or community that the file does not name: 7 reactions and 28 genes.

- 2-Oxoglutarate + O2 + N6,N6,N6-Trimethyl-L-lysine -> CO2 + Succinate + 3-Hydroxy-N6,N6,N6-trimethyl-L-lysine in the mitochondrion. trimethyllysine dioxygenase, encoded by M05D6.7.
- 3-Hydroxy-N6,N6,N6-trimethyl-L-lysine -> Glycine + 4-Trimethylammoniobutanal in the cytosol. 3-hydroxy-6-N-trimethyllysine aldolase, encoded by unknown gene.
- H2O + NAD+ + 4-Trimethylammoniobutanal -> 2 H+ + NADH + 4-Trimethylammoniobutanoate in the cytosol. 4-Trimethylammoniobutanal:NAD+ 1-oxidoreductase, encoded by (K04F1.15 or T05H4.13) or F54D8.32.
- 2-Oxoglutarate + O2 + 4-Trimethylammoniobutanoate -> CO2 + Succinate + L-Carnitine in the cytosol. 4-Trimethylammoniobutanoate,2-oxoglutarate:oxygen oxidoreductase (3-hydroxylating), encoded by D2089.5.
- L-Lysine + Random peptide (special aminoacid carrier) -> H2O + Peptidyl-L-lysine in the cytosol. artificial transformation of peptide to peptidyl-lysine, encoded by NA.
- 3 S-Adenosyl-L-methionine + Peptidyl-L-lysine -> 3 H+ + 3 S-Adenosyl-L-homocysteine + Protein N6,N6,N6-trimethyl-L-lysine in the cytosol. Protein-lysine methylase, encoded by (T26A5.76 or T12F5.4 or (C43E11.3 or T26A5.72) or C26E6.9 or R05D3.11 or T26A5.71 or R06A4.7 or C26E6.93 or (Y39G10AR.18 or F54F7.7 or W06D11.4 or F55G7.2 or ZC53.6) or C32D5.5 or T26A5.7) or (T26A5.73 or T26A5.75 or C26E6.91 or C41G7.4 or Y108F1.3 or C49F5.2).
- H2O + Protein N6,N6,N6-trimethyl-L-lysine -> Random peptide (special aminoacid carrier) + N6,N6,N6-Trimethyl-L-lysine in the cytosol. Protein lysine peptidase, encoded by unknown gene.

Subsystem: Carnitine biosynthesis